Nitrogen metabolism in an organism or community that the file does not name
Subsystem of SRR9274705.asm1 (Gibbons-Lab/2021_microbiome_course_data), a genome-scale metabolic model of an organism or community that the file does not name. It holds 15 reactions and 11 genes.
The model file names no subsystems; reactions are grouped by the subsystem or pathway that their identifiers have in BiGG, VMH, KEGG or MetaCyc, so a group may be only a fragment of its pathway.

reaction | equation | compartment | EC | gene rule | PMID
Agmatine deaminase | Agmatine + H2O => N-Carbamoylputrescine + Ammonium | cytosol | 3.5.3.12 | k141_170_41 | -
N-carbamoylputrescine amidohydrolase | N-Carbamoylputrescine + 2 H2O + H+ => Bicarbonate + Ammonium + Putrescine | cytosol | - | k141_170_40 | -
Allantoinase | Allantoin + H2O => Allantoate + H+ | cytosol | 3.5.2.5 | k141_128_15 | -
Glycine cleavage system, cytosol | CO2 + 5,10-Methylenetetrahydrofolate + NADH + Ammonium => Glycine + NAD+ + 5,6,7,8-Tetrahydrofolate | cytosol | 1.4.4.2, 1.8.1.4, 2.1.2.10 | k141_128_67 | -
Carboxylic acid dissociation | CO2 + H2O <=> Carbonic acid | cytosol | - | k141_51_46 | -
NADH:flavorubredoxin oxidoreductase | H+ + NADH + 2 Nitric oxide => H2O + Nitrous oxide + NAD+ | cytosol | 1.7.1.14 | k141_97_169 or (k141_140_23 and k141_97_169) | -
Nitrous oxide reductase (nadh) | H+ + Nitrous oxide + NADH => H2O + Nitrogen + NAD+ | cytosol | 1.7.99.6 | k141_165_45 | -
Nitrite Reductase (NADPH) | 5 H+ + 3 NADPH + Nitrite => 2 H2O + 3 NADP+ + Ammonium | cytosol | 1.7.1.4 | k141_140_23 | -
Nitrite Reductase (Ubiquinole-8, periplasm) | 2 H+ [periplasm] + Nitrite [periplasm] + 3 Ubiquinol-8 [cytosol] => 2 H2O [periplasm] + Ammonium [periplasm] + 3 Ubiquinone-8 [cytosol] | several | - | k141_165_38 | -
Nitrite Reductase (Menaquinole-8, periplasm) | 2 H+ [periplasm] + 3 Menaquinol 8 [cytosol] + Nitrite [periplasm] => 2 H2O [periplasm] + 3 Menaquinone 8 [cytosol] + Ammonium [periplasm] | several | - | k141_165_38 | -
Nitrite reductase (NADH) | 4 H+ + 3 NADH + Nitrite => H2O + 3 NAD+ + Ammonium hydroxide | cytosol | - | k141_140_23 | -
Nitrite reductase (NADPH) | 4 H+ + 3 NADPH + Nitrite => H2O + 3 NADP+ + Ammonium hydroxide | cytosol | 1.7.1.4 | k141_140_23 | -
Ureidoglycolate hydrolase | H2O + 2 H+ + (-)-Ureidoglycolate => CO2 + Glyoxylate + 2 Ammonium | cytosol | 3.5.1.116, 3.5.3.19 | - | -
Glutamate dehydrogenase (NAD) | L-Glutamate + H2O + NAD+ <=> 2-Oxoglutarate + 2 H+ + NADH + Ammonia | cytosol | 1.4.1.2, 1.4.1.3, 1.4.1.4 | k141_107_231 | -
L-glutamate ferredoxin oxidoreductase | 2-Oxoglutarate + 2 Reduced ferredoxin + L-Glutamine + 2 H+ => 2 Oxidized ferredoxin + 2 L-Glutamate | cytosol | 1.4.7.1 | k141_159_5 | -